Transport [c, p] in Saccharomyces cerevisiae S288C
Subsystem of Model Exported from COBRA Toolbox (hongzhonglu/yeast_GEM_multi_omics_analysis), a genome-scale metabolic model of Saccharomyces cerevisiae S288C. It holds 28 reactions and 2 genes.

1. octadecanoate (n-C18:0) transport (r_1236)
   stearate (s_1449) ⇌ stearate (s_1451)  (cytoplasm)
   Genes: PXA2 and PXA1

2. 4-hydroxy-2-oxoglutarate transport (r_1610)
   4-hydroxy-2-oxoglutarate (s_0282) ⇌ 4-hydroxy-2-oxoglutarate (s_0284)  (cytoplasm)

3. acetylcarnitine transport (r_1638)
   O-acetylcarnitine (s_1237) → O-acetylcarnitine (s_1235)  (cytoplasm)

4. AKG transporter, peroxisome (r_1647)
   2-oxoglutarate (s_0180) ⇌ 2-oxoglutarate (s_0184)  (cytoplasm)

5. aspartate-glutamate transporter (r_1659)
   L-aspartate (s_0973) + L-glutamate (s_0995) ⇌ L-aspartate (s_0976) + L-glutamate (s_0991)  (cytoplasm)

6. carnitine transport (r_1673)
   (R)-carnitine (s_0021) → (R)-carnitine (s_0024)  (cytoplasm)

7. carnitine-acetylcarnitine carrier (r_1674)
   (R)-carnitine (s_0021) + O-acetylcarnitine (s_1237) → (R)-carnitine (s_0024) + O-acetylcarnitine (s_1235)  (cytoplasm)

8. CO2 transport (r_1695)
   CO2 (s_0456) ⇌ CO2 (s_0462)  (cytoplasm)

9. coenzyme A transport (r_1700)
   CoA (s_0534) ⇌ CoA (s_0529)  (cytoplasm)

10. diphosphate transport (r_1747)
   diphosphate (s_0633) ⇌ diphosphate (s_0638)  (cytoplasm)

11. fatty acid transport (r_1776)
   octanoate (s_1248) ⇌ octanoate (s_1253)  (cytoplasm)

12. glyoxylate transport (r_1817)
   glyoxylate (s_0779) ⇌ glyoxylate (s_0781)  (cytoplasm)

13. H+ diffusion (r_1830)
   H+ (s_0794) ⇌ H+ (s_0801)  (cytoplasm)

14. L-erythro-4-hydroxyglutamate transport (r_1885)
   erythro-4-hydroxy-L-glutamic acid (s_0677) ⇌ erythro-4-hydroxy-L-glutamic acid (s_0679)  (cytoplasm)

15. NMN transport (r_1971)
   NMN (s_1224) ⇌ NMN (s_1228)  (cytoplasm)

16. O2 transport (r_1980)
   oxygen (s_1275) ⇌ oxygen (s_1279)  (cytoplasm)

17. oxidized thioredoxin transport (r_1991)
   TRX1 disulphide (s_1620) ⇌ TRX1 disulphide (s_1623)  (cytoplasm)

18. reduced thioredoxin transport (r_2037)
   TRX1 (s_1616) ⇌ TRX1 (s_1619)  (cytoplasm)

19. tyrosine transport (r_2087)
   L-tyrosine (s_1051) ⇌ L-tyrosine (s_1054)  (cytoplasm)

20. water diffusion (r_2098)
   H2O (s_0803) ⇌ H2O (s_0809)  (cytoplasm)

21. fatty acyl-CoA transport via ABC system (C26:0) (r_2228)
   ATP + H2O + hexacosanoyl-CoA → ADP + H+ + hexacosanoyl-CoA + phosphate  (cytoplasm)
   Genes: PXA2 and PXA1

22. butyrate (n-C4:0) transport, cytoplasm-peroxisome (r_2229)
   butyrate (s_2828) ⇌ butyrate (s_2882)  (cytoplasm)

23. hexanoate (n-C6:0) transport, cytoplasm-peroxisome (r_2230)
   hexanoate (s_2829) ⇌ hexanoate (s_2883)  (cytoplasm)

24. 3-(4-hydroxyphenyl)pyruvate transport (r_4601)
   3-(4-hydroxyphenyl)pyruvate (s_0204) + H+ (s_0794) ⇌ 3-(4-hydroxyphenyl)pyruvate (s_0206) + H+ (s_0801)  (cytoplasm)

25. propionate transport, cytosol (r_4686)
   propionate (s_4251) ⇌ propionate (s_4250)  (cytoplasm)
   Note: added for FA ester pathways (PR #190)

26. citrate/isocitrate antiport (r_1688)
   citrate (s_0522) + isocitrate (s_0942) ⇌ citrate (s_0525) + isocitrate (s_0940)  (cytoplasm)

27. citrate/malate antiport (r_1689)
   (S)-malate (s_0066) + citrate (s_0525) ⇌ (S)-malate (s_0069) + citrate (s_0522)  (cytoplasm)

28. malate/oxaloacetate shuttle (r_1930)
   (S)-malate (s_0069) + oxaloacetate (s_1271) ⇌ (S)-malate (s_0066) + oxaloacetate (s_1274)  (cytoplasm)